One subsystem of Path2Models BMID000000142052, a genome-scale metabolic model of Oscillatoria acuminata PCC 6304: 6 reactions and 6 genes.
The model assigns no subsystems; reactions are grouped by the KEGG pathway of their KEGG reaction, so a group may be only a fragment of its pathway. Arrows are two-way because the pipeline did not curate directions.

1. UDP-2,3-bis(3-hydroxytetradecanoyl)glucosamine:2,3-bis-(3-hydroxytetradecanoyl)-alpha-D-glucosaminyl-1-phosphate 2,3-bis(3-hydroxytetradecanoyl)-glucosaminyltransferase, EC 2.4.1.182
   H(+) + lipid A disaccharide + UDP ⇌ UDP-2,3-bis(3-hydroxytetradecanoyl)-D-glucosamine(2-) + lipid X(2-)  (intracellular)
   Genes: Oscil6304_1377 or Oscil6304_5972

2. (3R)-3-hydroxymyristoyl-[acyl-carrier protein]:UDP-3-O-[(3R)-3-hydroxymyristoyl]-alpha-D-glucosamine N-acetyltransferase, EC 2.3.1.191
   UDP-2,3-bis(3-hydroxytetradecanoyl)-D-glucosamine(2-) + holo-[acyl-carrier protein] ⇌ (3R)-3-Hydroxytetradecanoyl-[acyl-carrier protein] + UDP-3-O-[(3R)-3-hydroxytetradecanoyl]-D-glucosamine(1-)  (intracellular)
   Genes: Oscil6304_2418

3. (R)-3-Hydroxytetradecanoly-[acyl-carrier-protein]:UDP-N-acetyl-glucosamine 3-O-(3-hydroxytetradecanoyl)transferase, EC 2.3.1.129
   UDP-3-O-[(3R)-3-hydroxytetradecanoyl]-N-acetyl-alpha-D-glucosamine + holo-[acyl-carrier protein] ⇌ (3R)-3-Hydroxytetradecanoyl-[acyl-carrier protein] + UDP-N-acetyl-alpha-D-glucosamine(2-)  (intracellular)
   Genes: Oscil6304_5971

4. UDP-3-O-[(3R)-3-hydroxymyristoyl]-N-acetylglucosamine amidohydrolase, EC 3.5.1.108
   H2O + UDP-3-O-[(3R)-3-hydroxytetradecanoyl]-N-acetyl-alpha-D-glucosamine ⇌ UDP-3-O-[(3R)-3-hydroxytetradecanoyl]-D-glucosamine(1-) + acetate  (intracellular)
   Genes: Oscil6304_5969

5. D-glycero-beta-D-manno-heptose 1,7-bisphosphate 7-phosphohydrolase, EC 3.1.3.82
   D-glycero-beta-D-manno-heptose 1,7-bisphosphate + H2O ⇌ D-glycero-beta-D-manno-heptose 1-phosphate + phosphate  (intracellular)
   Genes: Oscil6304_1428

6. D-glycero-alpha-D-manno-heptose 1,7-bisphosphate 7-phosphohydrolase, EC 3.1.3.83
   H2O + D-glycero-alpha-D-manno-heptose 1,7-bisphosphate ⇌ D-glycero-alpha-D-manno-heptose 1-phosphate + phosphate  (intracellular)
   Genes: Oscil6304_1428

Subsystem: Lipopolysaccharide biosynthesis